Path2Models BMID000000142277: Ascorbate and aldarate metabolism
Organism: Lactococcus lactis subsp. cremoris UC509.9
1 reaction and 2 genes.
The model assigns no subsystems; reactions are grouped by the KEGG pathway of their KEGG reaction, so a group may be only a fragment of its pathway. Arrows are two-way because the pipeline did not curate directions.

- ascorbate + Protein N(pi)-phospho-L-histidine <-> Protein histidine + L-ascorbate-6-phosphate in the intracellular. R07671 (EC 2.7.1.69), encoded by uc509_1572 or uc509_1573. KEGG R07671.